One subsystem of 1263756.3 (emmamglass/Bacterial_Pathogens_GENRE_Database), a genome-scale metabolic model of Mycoplasmoides pneumoniae 54089: 7 reactions and 10 genes.
The model file names no subsystems; reactions are grouped by the subsystem or pathway that their identifiers have in BiGG, VMH, KEGG or MetaCyc, so a group may be only a fragment of its pathway.
Gene identifiers with a prefix, such as mpn:MPN652, appear to be sequence matches in KEGG and can belong to other species.

1. D-Mannitol-1-Phosphate:Nad+ 5-Oxidoreductase, EC 1.1.1.140
   D-mannitol-1-phosphate + NAD ⇌ 6-O-phosphonato-beta-D-fructofuranose + NADH + H+  (cytosol)
   Genes: mpn:MPN652

2. D-Mannose 6-phosphate 1,6-phosphomutase, EC 5.4.2.8
   D-Mannose1-phosphate ⇌ D-mannose-6-phosphate  (cytosol)
   Genes: mpn:MPN066

3. Protein-N(pai)-phosphohistidine:sugar N(pai)-phosphotransferase, EC 2.7.1.69
   D-Mannitol + Protein N-pros-phosphohistidine ⇌ 1-O-phosphonato-D-mannitol + Protein histidine  (cytosol)
   Genes: mhs:MOS_199 or mpn:MPN653 or mpn:MPN651 or dat:HRM2_08670

4. Protein-N(pai)-phosphohistidine:sugar N(pai)-phosphotransferase, EC 2.7.1.69
   D-Fructose + Protein N-pros-phosphohistidine ⇌ D-fructose-1-phosphate + Protein histidine  (cytosol)
   Genes: mpn:MPN078

5. D-Fructose 1-phosphate D-glyceraldehyde-3-phosphate-lyase, EC 4.1.2.13
   D-fructose-1-phosphate ⇌ D-Glyceraldehyde + Glycerone-phosphate  (cytosol)
   Genes: mpn:MPN025

6. Fructose-1-Phosphate Kinase, EC 2.7.1.56
   ATP + D-fructose-1-phosphate ⇌ ADP + H+ + D-fructose-1,6-bisphosphate  (cytosol)
   Genes: mpn:MPN079

7. D-Allose-6-Phosphate Aldose-Ketose-Isomerase, EC 5.3.1.-
   D-Allose 6-phosphate ⇌ Allulose 6-phosphate  (cytosol)
   Genes: mpn:MPN595

Genes: mpn:MPN652, mpn:MPN066, mhs:MOS_199, mpn:MPN653, mpn:MPN651, dat:HRM2_08670, mpn:MPN595, mpn:MPN025, mpn:MPN078, mpn:MPN079

Subsystem: Fructose and mannose metabolism